One subsystem of 39777.9 (emmamglass/PATHGENN), a genome-scale metabolic model of Veillonella atypica: 13 reactions and 12 genes.
The model file names no subsystems; reactions are grouped by the subsystem or pathway that their identifiers have in BiGG, VMH, KEGG or MetaCyc, so a group may be only a fragment of its pathway.
Gene identifiers with a prefix, such as vat:B7L28_07275, appear to be sequence matches in KEGG and can belong to other species.

reaction | equation | compartment | EC | gene rule | PMID
Acetolactate Synthase | 2 Pyruvate + H+ → CO2 + ALCTT | cytosol | 2.2.1.6 | vat:B7L28_07275 or vat:B7L28_07280 or vat:B7L28_06625 or vat:B7L28_06630 | -
2,3-Dihydroxy-3-Methylbutanoate:Nadp+ Oxidoreductase (Isomerizing) | ALCTT + NADPH + H+ ⇌ NADP + 2,3-Dihydroxy-isovalerate | cytosol | 1.1.1.86 | vat:B7L28_07265 | -
2,3-Dihydroxy-3-methylbutanoate hydro-lyase | 2,3-Dihydroxy-isovalerate → H2O + 3-Methyl-2-oxobutanoate | cytosol | 4.2.1.9 | vat:B7L28_07290 | -
ATP:pantothenate 4'-phosphotransferase | Pantetheine + ATP ⇌ Phosphopantetheine + ADP + H+ | cytosol | 2.7.1.33, 2.7.1.34 | vat:B7L28_02630 | -
Dephospho-CoA nucleotidohydrolase | Dephospho-CoA + H2O ⇌ Phosphopantetheine + AMP + 2 H+ | cytosol | 3.6.1.9 | roo:G5S37_30000 | -
Pantetheine-Phosphate Adenylyltransferase | ATP + Phosphopantetheine → PPi + Dephospho-CoA | cytosol | 2.7.7.3 | vat:B7L28_04050 | -
Dephospho-Coa Kinase | ATP + Dephospho-CoA → ADP + CoA + H+ | cytosol | 2.7.1.24 | vat:B7L28_03740 | -
ATP:pantothenate 4'-phosphotransferase | N-Pantothenoylcysteine + ATP ⇌ (R)-4'-Phosphopantothenoyl-L-cysteine + ADP + H+ | cytosol | 2.7.1.33 | vat:B7L28_02630 | -
N-[(R)-4'-Phosphopantothenoyl]-L-cysteine carboxy-lyase | (R)-4'-Phosphopantothenoyl-L-cysteine + H+ → CO2 + Phosphopantetheine | cytosol | 4.1.1.36 | vat:B7L28_04090 | -
CoA:apo-[acyl-carrier-protein] pantetheinephosphotransferase | apo-ACP + CoA ⇌ Adenosine 3-5-bisphosphate + ACP | cytosol | 2.7.8.-, 2.7.8.7 | vat:B7L28_05120 | -
ATP:pantothenate 4-phosphotransferase | PAN [extracellular] + H2O [cytosol] + ATP [cytosol] → ADP [cytosol] + Phosphate [cytosol] + H+ [cytosol] + PAN [cytosol] | several | - | - | -
ATP:pantothenate 4'-phosphotransferase | PAN + ATP ⇌ 4-phosphopantothenate + ADP + H+ | cytosol | 2.7.1.33 | vat:B7L28_02630 | -
(R)-4'-Phosphopantothenate:L-Cysteine Ligase | 4-phosphopantothenate + CTP + L-Cysteine → PPi + CMP + 2 H+ + (R)-4'-Phosphopantothenoyl-L-cysteine | cytosol | 6.3.2.5 | vat:B7L28_04090 | -

Subsystem: Pantothenate and CoA biosynthesis